2775506928_genes (wtscott31/megasphaera-mjr8396c-gem): oleate beta-oxidation
Organism: an organism or community that the file does not name
79 reactions and 11 genes.

1. Succinyl-CoA:acetyl-CoA C-acyltransferase (rxn00598_c0), EC 2.3.1.16, 2.3.1.9
   CoA + 3-Oxoadipyl-CoA → Acetyl-CoA + Succinyl-CoA  (cytosol)
   Genes: 2776382512 or 2776382513

2. Acetyl-CoA:acetyl-CoA C-acetyltransferase (rxn00178_c0), EC 2.3.1.16, 2.3.1.9
   2 Acetyl-CoA ⇌ CoA + Acetoacetyl-CoA  (cytosol)
   Genes: 2776382512 or 2776382513

3. (S)-3-Hydroxybutanoyl-CoA:NAD+ oxidoreductase (rxn01451_c0), EC 1.1.1.35
   NAD + (S)-3-Hydroxybutyryl-CoA ⇌ H+ + NADH + Acetoacetyl-CoA  (cytosol)
   Genes: 2776381615

4. acetyl-CoA:propanoyl-CoA 2-C-acetyltransferase (rxn00676_c0), EC 2.3.1.16, 2.3.1.9
   Acetyl-CoA + Propionyl-CoA ⇌ CoA + 2-Methylacetoacetyl-CoA  (cytosol)
   Genes: 2776382512 or 2776382513

5. butanoyl-CoA:acetyl-CoA C-butanoyltransferase (rxn00874_c0), EC 2.3.1.16, 2.3.1.9
   Acetyl-CoA + Butyryl-CoA ⇌ CoA + 3-Oxohexanoyl-CoA  (cytosol)
   Genes: 2776382512 or 2776382513

6. (S)-Hydroxyhexanoyl-CoA:NAD+ oxidoreductase (rxn03249_c0), EC 1.1.1.35
   NAD + (S)-Hydroxyhexanoyl-CoA ⇌ H+ + NADH + 3-Oxohexanoyl-CoA  (cytosol)
   Genes: 2776381615

7. Octanoyl-CoA:acetyl-CoA C-acyltransferase (rxn02680_c0), EC 2.3.1.16, 2.3.1.9
   Acetyl-CoA + Octanoyl-CoA ⇌ CoA + 3-Oxodecanoyl-CoA  (cytosol)
   Genes: 2776382512 or 2776382513

8. (S)-Hydroxydecanoyl-CoA:NAD+ oxidoreductase (rxn03244_c0), EC 1.1.1.35
   NAD + (S)-Hydroxydecanoyl-CoA ⇌ H+ + NADH + 3-Oxodecanoyl-CoA  (cytosol)
   Genes: 2776381615

9. myristoyl-CoA:acetylCoA C-myristoyltransferase (rxn02804_c0), EC 2.3.1.16, 2.3.1.9
   Acetyl-CoA + Myristoyl-CoA ⇌ CoA + 3-Oxopalmitoyl-CoA  (cytosol)
   Genes: 2776382512 or 2776382513

10. (S)-3-Hydroxyhexadecanoyl-CoA:NAD+ oxidoreductase (rxn03239_c0), EC 1.1.1.35
   NAD + (S)-3-Hydroxyhexadecanoyl-CoA ⇌ H+ + NADH + 3-Oxopalmitoyl-CoA  (cytosol)
   Genes: 2776381615

11. Decanoyl-CoA:acetyl-CoA C-acyltransferase (rxn03243_c0), EC 2.3.1.16, 2.3.1.9
   Acetyl-CoA + Decanoyl-CoA ⇌ CoA + 3-Oxododecanoyl-CoA  (cytosol)
   Genes: 2776382512 or 2776382513

12. (S)-3-Hydroxydodecanoyl-CoA:NAD+ oxidoreductase (rxn03242_c0), EC 1.1.1.35
   NAD + (S)-3-Hydroxydodecanoyl-CoA ⇌ H+ + NADH + 3-Oxododecanoyl-CoA  (cytosol)
   Genes: 2776381615

13. Hexanoyl-CoA:acetyl-CoA C-acyltransferase (rxn03248_c0), EC 2.3.1.16, 2.3.1.9
   Acetyl-CoA + Hexanoyl-CoA ⇌ CoA + 3-Oxooctanoyl-CoA  (cytosol)
   Genes: 2776382512 or 2776382513

14. (S)-Hydroxyoctanoyl-CoA:NAD+ oxidoreductase (rxn03246_c0), EC 1.1.1.35
   NAD + (S)-Hydroxyoctanoyl-CoA ⇌ H+ + NADH + 3-Oxooctanoyl-CoA  (cytosol)
   Genes: 2776381615

15. rxn03796 (rxn03796_c0), EC 2.3.1.16, 2.3.1.9
   CoA + Benzoyl acetyl-CoA ⇌ H+ + Acetyl-CoA + Benzoyl-CoA  (cytosol)
   Genes: 2776382512 or 2776382513

16. Acyl-CoA:acetyl-CoA C-acyltransferase (rxn05831_c0), EC 2.3.1.16, 2.3.1.9
   Acetyl-CoA + Acyl-CoA ⇌ CoA + 3-Oxoacyl-CoA  (cytosol)
   Genes: 2776382512 or 2776382513

17. (3S)-3-Hydroxyacyl-CoA:NAD+ oxidoreductase (rxn06037_c0), EC 1.1.1.35
   NAD + (S)-3-Hydroxyacyl-CoA ⇌ H+ + NADH + 3-Oxoacyl-CoA  (cytosol)
   Genes: 2776381615

18. Lauroyl-CoA:acetyl-CoA C-acyltransferase (rxn06510_c0), EC 2.3.1.16, 2.3.1.9
   Acetyl-CoA + Lauroyl-CoA ⇌ CoA + 3-Oxotetradecanoyl-CoA  (cytosol)
   Genes: 2776382512 or 2776382513

19. (S)-3-Hydroxytetradecanoyl-CoA:NAD+ oxidoreductase (rxn06777_c0), EC 1.1.1.35
   H+ + NADH + 3-Oxotetradecanoyl-CoA → NAD + (S)-3-Hydroxytetradecanoyl-CoA  (cytosol)
   Genes: 2776381615

20. (S)-3-Hydroxytetradecanoyl-CoA hydro-lyase (rxn03241_c0), EC 4.2.1.74
   (S)-3-Hydroxytetradecanoyl-CoA ⇌ H2O + (2E)-Tetradecenoyl-CoA  (cytosol)
   Genes: 2776381616

21. Tetradecanoyl-CoA:(acceptor) 2,3-oxidoreductase (rxn02803_c0), EC 1.3.8.7
   H+ + FAD + Myristoyl-CoA ⇌ FADH2 + (2E)-Tetradecenoyl-CoA  (cytosol)
   Genes: 2776381470 or 2776382342 or 2776382577 or 2776383301 or 2776383347 or 2776383399

22. rxn07681 (rxn07681_c0), EC 2.3.1.16, 2.3.1.9
   Acetyl-CoA + OPC6-CoA ⇌ CoA + 3-Oxo-OPC8-CoA  (cytosol)
   Genes: 2776382512 or 2776382513

23. rxn07680 (rxn07680_c0), EC 1.1.1.35
   NAD + 3-Hydroxy-OPC8-CoA ⇌ H+ + NADH + 3-Oxo-OPC8-CoA  (cytosol)
   Genes: 2776381615

24. rxn07685 (rxn07685_c0), EC 2.3.1.16, 2.3.1.9
   Acetyl-CoA + OPC4-CoA ⇌ CoA + 3-Oxo-OPC6-CoA  (cytosol)
   Genes: 2776382512 or 2776382513

25. rxn07684 (rxn07684_c0), EC 1.1.1.35
   NAD + 3-Hydroxy-OPC6-CoA ⇌ H+ + NADH + 3-Oxo-OPC6-CoA  (cytosol)
   Genes: 2776381615

26. rxn07689 (rxn07689_c0), EC 2.3.1.16, 2.3.1.9
   Acetyl-CoA + (+)-7-Isojasmonic acid CoA ⇌ CoA + 3-Oxo-OPC4-CoA  (cytosol)
   Genes: 2776382512 or 2776382513

27. rxn07688 (rxn07688_c0), EC 1.1.1.35
   NAD + 3-Hydroxy-OPC4-CoA ⇌ H+ + NADH + 3-Oxo-OPC4-CoA  (cytosol)
   Genes: 2776381615

28. rxn07727 (rxn07727_c0), EC 2.3.1.16, 2.3.1.9
   Acetyl-CoA + (4Z,7Z,10Z,13Z,16Z,19Z)-Docosahexaenoyl-CoA ⇌ CoA + (6Z,9Z,12Z,15Z,18Z,21Z)-3-Oxotetracosahexa-6,9,12,15,18,21-enoyl-CoA  (cytosol)
   Genes: 2776382512 or 2776382513

29. rxn07726 (rxn07726_c0), EC 1.1.1.35, 1.1.1.211
   NAD + (6Z,9Z,12Z,15Z,18Z,21Z)-3-Hydroxytetracosahexa-6,9,12,15,18,21- enoyl-CoA ⇌ H+ + NADH + (6Z,9Z,12Z,15Z,18Z,21Z)-3-Oxotetracosahexa-6,9,12,15,18,21-enoyl-CoA  (cytosol)
   Genes: 2776381615

30. rxn07743 (rxn07743_c0), EC 2.3.1.16, 2.3.1.9
   Acetyl-CoA + (4Z,7Z,10Z,13Z,16Z)-Docosapentaenoyl-CoA ⇌ CoA + (6Z,9Z,12Z,15Z,18Z)-3-Oxotetracosapenta-6,9,12,15,18-enoyl-CoA  (cytosol)
   Genes: 2776382512 or 2776382513

31. rxn07742 (rxn07742_c0), EC 1.1.1.35, 1.1.1.211
   NAD + (6Z,9Z,12Z,15Z,18Z)-3-Hydroxytetracosapenta-6,9,12,15,18-enoyl-CoA ⇌ H+ + NADH + (6Z,9Z,12Z,15Z,18Z)-3-Oxotetracosapenta-6,9,12,15,18-enoyl-CoA  (cytosol)
   Genes: 2776381615

32. 7-methyl-3-oxo-6-octenoyl-CoA:acetyl-CoA C-acyltransferase (rxn07880_c0), EC 2.3.1.16, 2.3.1.9
   CoA + 7-Methyl-3-oxo-6-octenoyl-CoA ⇌ Acetyl-CoA + 5-Methylhex-4-enoyl-CoA  (cytosol)
   Genes: 2776382512 or 2776382513

33. 3-methylcrotonyl-CoA:acetyl-CoA C-acyltransferase (rxn07884_c0), EC 2.3.1.16, 2.3.1.9
   CoA + 5-Methyl-3-oxo-4-hexenoyl-CoA ⇌ H+ + Acetyl-CoA + Dimethylacryloyl-CoA  (cytosol)
   Genes: 2776382512 or 2776382513

34. 3-Hydroxyisopentyl-CoA hydro-lyase (rxn02888_c0), EC 4.2.1.17
   3-Hydroxyisovaleryl-CoA ⇌ H2O + H+ + Dimethylacryloyl-CoA  (cytosol)
   Genes: 2776381616

35. 2-Methylpropanoyl-CoA:oxygen 2,3-oxidoreductase (rxn01923_c0), EC 1.3.8.1
   O2 + 2 Isobutyryl-CoA → 2 H2O + 2 Methacrylyl-CoA  (cytosol)
   Genes: 2776381470 or HMPREF3201_00478 or 2776382342 or 2776382577 or 2776383301 or 2776383347 or 2776383399

36. (S)-3-Hydroxyisobutyryl-CoA hydro-lyase (rxn02949_c0), EC 4.2.1.150
   H2O + Methacrylyl-CoA ⇌ (S)-3-Hydroxyisobutyryl-CoA  (cytosol)
   Genes: 2776381616

37. Enoyl-CoA hydratase (rxn11152_c0), EC 4.2.1.17
   H2O + H+ + Methacrylyl-CoA ⇌ 3-Hydroxyisobutyryl-CoA  (cytosol)
   Genes: 2776381616

38. (S)-3-Hydroxybutanoyl-CoA hydro-lyase (rxn02167_c0), EC 4.2.1.55
   (S)-3-Hydroxybutyryl-CoA ⇌ H2O + Crotonyl-CoA  (cytosol)
   Genes: 2776381616

39. Butanoyl-CoA:oxygen 2-oxidoreductase (rxn00872_c0), EC 1.3.8.1
   FADH2 + Crotonyl-CoA → H+ + FAD + Butyryl-CoA  (cytosol)
   Genes: 2776381470 or HMPREF3201_00478 or 2776382342 or 2776382577 or 2776383301 or 2776383347 or 2776383399

40. (3R)-3-Hydroxybutanoyl-CoA hydro-lyase (rxn02168_c0), EC 4.2.1.55
   (R)-3-Hydroxybutanoyl-CoA ⇌ H2O + Crotonyl-CoA  (cytosol)
   Genes: 2776381616

41. rxn03874 (rxn03874_c0), EC 4.2.1.55
   H2O + H+ + Crotonyl-CoA ⇌ 3-Hydroxybutanoyl-CoA  (cytosol)
   Genes: 2776381616

42. 3-Hydroxypropionyl-CoA hydro-lyase (rxn02181_c0), EC 4.2.1.116
   3-Hydroxypropanoyl-CoA ⇌ H2O + Acrylyl-CoA  (cytosol)
   Genes: 2776381616

43. (S)-2-methylbutanoyl-CoA:oxygen 2,3-oxidoreductase (rxn02268_c0), EC 1.3.8.1
   O2 + 2 2-Methylbutyryl-CoA → 2 H2O + 2 Tiglyl-CoA  (cytosol)
   Genes: 2776381470 or HMPREF3201_00478 or 2776382342 or 2776382577 or 2776383301 or 2776383347 or 2776383399

44. (2S,3S)-3-Hydroxy-2-methylbutanoyl-CoA hydro-liase (rxn02934_c0), EC 4.2.1.150
   2-methyl-3-hydroxy-butyryl-CoA ⇌ H2O + Tiglyl-CoA  (cytosol)
   Genes: 2776381616

45. Enoyl-CoA-hydratase-1 (rxn13450_c0), EC 4.2.1.17
   H2O + H+ + Tiglyl-CoA ⇌ 3-Hydroxy-2-methyl-butyryl-CoA  (cytosol)
   Genes: 2776381616

46. Octanoyl-CoA:oxygen 2-oxidoreductase (rxn02679_c0), EC 1.3.8.7
   H+ + FAD + Octanoyl-CoA ⇌ FADH2 + (2E)-Octenoyl-CoA  (cytosol)
   Genes: 2776381470 or 2776382342 or 2776382577 or 2776383301 or 2776383347 or 2776383399

47. (S)-Hydroxyoctanoyl-CoA hydro-lyase (rxn03247_c0), EC 4.2.1.74
   (S)-Hydroxyoctanoyl-CoA ⇌ H2O + (2E)-Octenoyl-CoA  (cytosol)
   Genes: 2776381616

48. Lauroyl-CoA:(acceptor) 2,3-oxidoreductase (rxn02720_c0), EC 1.3.8.7
   H+ + FAD + Lauroyl-CoA ⇌ FADH2 + (2E)-Dodecenoyl-CoA  (cytosol)
   Genes: 2776381470 or 2776382342 or 2776382577 or 2776383301 or 2776383347 or 2776383399

49. (S)-3-Hydroxydodecanoyl-CoA hydro-lyase (rxn02911_c0), EC 4.2.1.74
   (S)-3-Hydroxydodecanoyl-CoA ⇌ H2O + (2E)-Dodecenoyl-CoA  (cytosol)
   Genes: 2776381616

50. 3-Methylbutanoyl-CoA:(acceptor) 2,3-oxidoreductase (rxn02866_c0), EC 1.3.8.4
   H+ + FAD + Isovaleryl-CoA → FADH2 + Dimethylacryloyl-CoA  (cytosol)
   Genes: 2776381470 or HMPREF3201_00478 or 2776382342 or 2776382577 or 2776383301 or 2776383347 or 2776383399

51. (S)-3-Hydroxyhexadecanoyl-CoA hydro-lyase (rxn03240_c0), EC 4.2.1.74
   (S)-3-Hydroxyhexadecanoyl-CoA ⇌ H2O + (2E)-Hexadecenoyl-CoA  (cytosol)
   Genes: 2776381616

52. (S)-Hydroxydecanoyl-CoA hydro-lyase (rxn03245_c0), EC 4.2.1.74
   (S)-Hydroxydecanoyl-CoA ⇌ H2O + (2E)-Decenoyl-CoA  (cytosol)
   Genes: 2776381616

53. Decanoyl-CoA:(acceptor) 2,3-oxidoreductase (rxn03253_c0), EC 1.3.8.7
   H+ + FAD + Decanoyl-CoA ⇌ FADH2 + (2E)-Decenoyl-CoA  (cytosol)
   Genes: 2776381470 or 2776382342 or 2776382577 or 2776383301 or 2776383347 or 2776383399

54. (S)-Hydroxyhexanoyl-CoA hydro-lyase (rxn03250_c0), EC 4.2.1.74
   (S)-Hydroxyhexanoyl-CoA ⇌ H2O + (2E)-Hexenoyl-CoA  (cytosol)
   Genes: 2776381616

55. Hexanoyl-CoA:(acceptor) 2,3-oxidoreductase (rxn03251_c0), EC 1.3.8.1
   H+ + FAD + Hexanoyl-CoA ⇌ FADH2 + (2E)-Hexenoyl-CoA  (cytosol)
   Genes: 2776381470 or HMPREF3201_00478 or 2776382342 or 2776382577 or 2776383301 or 2776383347 or 2776383399

56. 3alpha,7alpha,24-trihydroxy-5beta-cholestanoyl-CoA:NAD+ oxidoreductase (rxn03287_c0), EC 1.1.1.35
   NAD + 3alpha,7alpha,24-Trihydroxy-5beta-cholestanoyl-CoA ⇌ H+ + NADH + 3alpha,7alpha-Dihydroxy-5beta-24-oxocholestanoyl-CoA  (cytosol)
   Genes: 2776381615

57. acetyl-CoA C-acyltransferase, putative / 3-ketoacyl-CoA thiolase, putative (rxn03288_c0), EC 2.3.1.16, 2.3.1.9
   CoA + 3alpha,7alpha-Dihydroxy-5beta-24-oxocholestanoyl-CoA → Propionyl-CoA + Chenodeoxyglycocholoyl-CoA  (cytosol)
   Genes: 2776382512 or 2776382513

58. Propanoyl-CoA:(acceptor) 2,3-oxidoreductase (rxn00673_c0), EC 1.3.8.1
   2 H+ + FAD + Propionyl-CoA → Acrylyl-CoA + FADH2  (cytosol)
   Genes: 2776381470 or HMPREF3201_00478 or 2776382342 or 2776382577 or 2776383301 or 2776383347 or 2776383399

59. Propanoyl-CoA:(acceptor) 2,3-oxidoreductase (rxn06691_c0), EC 1.3.8.7
   2 H+ + Propionyl-CoA + Electron-transferring flavoprotein → Acrylyl-CoA + Reduced electron-transferring flavoprotein  (cytosol)
   Genes: 2776381470 or 2776382342 or 2776382577 or 2776383301 or 2776383347 or 2776383399

60. 3alpha,7alpha,12alpha,24-tetrahydroxy-5beta-cholestanoyl-CoA:NAD+ oxidoreductase (rxn03289_c0), EC 1.1.1.35
   NAD + 3alpha,7alpha,12alpha,24-Tetrahydroxy-5beta-cholestanoyl-CoA ⇌ H+ + NADH + 3alpha,7alpha,12alpha-Trihydroxy-5beta-24-oxocholestanoyl-CoA  (cytosol)
   Genes: 2776381615

61. 3alpha,7alpha,12alpha,24-tetrahydroxy-5beta-cholestanoyl-CoA:NAD+ oxidoreductase (rxn15495_c0), EC 1.1.1.35
   NAD + (24R,25R)-3alpha,7alpha,12alpha,24-Tetrahydroxy-5beta-cholestan-26- oyl-CoA ⇌ H+ + NADH + 3alpha,7alpha,12alpha-Trihydroxy-5beta-24-oxocholestanoyl-CoA  (cytosol)
   Genes: 2776381615

62. (3S)-3-Hydroxyacyl-CoA:NAD+ oxidoreductase (rxn03860_c0), EC 1.1.1.35
   NAD + (Hydroxymethylphenyl)succinyl-CoA ⇌ H+ + NADH + Benzoylsuccinyl-CoA  (cytosol)
   Genes: 2776381615

63. cis-2-Methyl-5-isopropylhexa-2,5-dienoyl-CoA hydro-lyase (rxn04274_c0), EC 4.2.1.17
   H2O + cis-2-Methyl-5-isopropylhexa-2,5-dienoyl-CoA ⇌ 3-Hydroxy-2,6-dimethyl-5-methylene-heptanoyl-CoA  (cytosol)
   Genes: 2776381616

64. trans-2-Methyl-5-isopropylhexa-2,5-dienoyl-CoA hydro-lyase (rxn04275_c0), EC 4.2.1.17
   H2O + trans-2-Methyl-5-isopropylhexa-2,5-dienoyl-CoA ⇌ 3-Hydroxy-2,6-dimethyl-5-methylene-heptanoyl-CoA  (cytosol)
   Genes: 2776381616

65. (S)-3-hydroxyacyl-CoA:NAD+ oxidoreductase (rxn04750_c0), EC 1.1.1.157
   H+ + NADH + 3-Oxoadipyl-CoA → NAD + (3S)-3-Hydroxyadipyl-CoA  (cytosol)
   Genes: 2776381615

66. (3S)-3-hydroxyacyl-CoA hydro-lyase (rxn04751_c0), EC 4.2.1.17
   H2O + 5-Carboxy-2-pentenoyl-CoA ⇌ H+ + (3S)-3-Hydroxyadipyl-CoA  (cytosol)
   Genes: 2776381616

67. (3S)-3-Hydroxyacyl-CoA hydro-lyase (rxn06216_c0), EC 4.2.1.74
   (S)-3-Hydroxyacyl-CoA ⇌ H2O + trans-2-Enoyl-CoA  (cytosol)
   Genes: 2776381616

68. (3R)-3-Hydroxyacyl-CoA hydro-lyase (rxn06347_c0), EC 4.2.1.17
   (R)-3-Hydroxyacyl-CoA ⇌ H2O + cis-2,3-Dehydroacyl-CoA  (cytosol)
   Genes: 2776381616

69. rxn07679 (rxn07679_c0), EC 4.2.1.74
   3-Hydroxy-OPC8-CoA ⇌ H2O + trans-2-Enoyl-OPC8-CoA  (cytosol)
   Genes: 2776381616

70. rxn07683 (rxn07683_c0), EC 4.2.1.74
   3-Hydroxy-OPC6-CoA ⇌ H2O + trans-2-Enoyl-OPC6-CoA  (cytosol)
   Genes: 2776381616

71. rxn07687 (rxn07687_c0), EC 4.2.1.74
   3-Hydroxy-OPC4-CoA ⇌ H2O + trans-2-Enoyl-OPC4-CoA  (cytosol)
   Genes: 2776381616

72. 3-hydroxy-5-methylhex-4-enoyl-CoA hydro-lyase (rxn07882_c0), EC 4.2.1.17
   H2O + (2E)-5-Methylhexa-2,4-dienoyl-CoA ⇌ 3-Hydroxy-5-methylhex-4-enoyl-CoA  (cytosol)
   Genes: 2776381616

73. 3-hydroxy-5-methylhex-4-enoyl-CoA:NAD+ oxidoreductase (rxn07883_c0), EC 1.1.1.35
   NAD + 3-Hydroxy-5-methylhex-4-enoyl-CoA ⇌ H+ + NADH + 5-Methyl-3-oxo-4-hexenoyl-CoA  (cytosol)
   Genes: 2776381615

74. acyl-CoA dehydrogenase (octadecanoyl-CoA) (rxn08053_c0), EC 1.3.8.7
   2 H+ + FAD + strcoa → FADH2 + (2E)-Octadecenoyl-CoA  (cytosol)
   Genes: 2776381470 or 2776382342 or 2776382577 or 2776383301 or 2776383347 or 2776383399

75. 3-hydroxyacyl-CoA dehydratase (3-hydroxyoctadecanoyl-CoA) (rxn08413_c0), EC 4.2.1.17
   (S)-3-Hydroxyoctadecanoyl-CoA ⇌ H2O + (2E)-Octadecenoyl-CoA  (cytosol)
   Genes: 2776381616

76. 3-hydroxyacyl-CoA dehydrogenase (3-oxooctadecanoyl-CoA) (rxn08700_c0), EC 1.1.1.35
   NAD + (S)-3-Hydroxyoctadecanoyl-CoA → H+ + NADH + 3-Oxostearoyl-CoA  (cytosol)
   Genes: 2776381615

77. 3-ketoacyl-CoA thiolase (rxn08767_c0), EC 2.3.1.16, 2.3.1.9
   CoA + 3-Oxostearoyl-CoA → H+ + Acetyl-CoA + Palmitoyl-CoA  (cytosol)
   Genes: 2776382512 or 2776382513

78. Palmitoyl-CoA:oxygen 2-oxidoreductase (rxn00946_c0), EC 1.3.8.7
   H+ + FAD + Palmitoyl-CoA → FADH2 + (2E)-Hexadecenoyl-CoA  (cytosol)
   Genes: 2776381470 or 2776382342 or 2776382577 or 2776383301 or 2776383347 or 2776383399

79. 3-Hydroxy-2-methylpropanoate:NAD+ oxidoreductase (rxn15510_c0), EC 1.1.1.35
   NAD + (2R)-3-hydroxy-2-methylpropanoate ⇌ H+ + NADH + (2S)-2-methyl-3-oxopropanoate  (cytosol)
   Genes: 2776381615